Cardiolipin Biosynthesis CL(18:1(9Z)/20:5(5Z,8Z,11Z,14Z,17Z)/20:3(11Z,14Z,17Z)/18:0) (SMP0215830, PW217523)

Organism: Homo sapiens
Category: Metabolite Pathway / Metabolic

Description
Cardiolipin (CL) is an important component of the inner mitochondrial membrane where it constitutes about 20% of the total lipid composition. It is essential for the optimal function of numerous enzymes that are involved in mitochondrial energy metabolism (Wikipedia). Cardiolipin biosynthesis occurs mainly in the mitochondria, but there also exists an alternative synthesis route for CDP-diacylglycerol that takes place in the endoplasmic reticulum. This second route may supplement this pathway. All membrane-localized enzymes are coloured dark green in the image. First, dihydroxyacetone phosphate (or glycerone phosphate) from glycolysis is used by the cytosolic enzyme glycerol-3-phosphate dehydrogenase [NAD(+)] to synthesize sn-glycerol 3-phosphate. Second, the mitochondrial outer membrane enzyme glycerol-3-phosphate acyltransferase esterifies an acyl-group to the sn-1 position of sn-glycerol 3-phosphate to form 1-acyl-sn-glycerol 3-phosphate (lysophosphatidic acid or LPA). Third, the enzyme 1-acyl-sn-glycerol-3-phosphate acyltransferase converts LPA into phosphatidic acid (PA or 1,2-diacyl-sn-glycerol 3-phosphate) by esterifying an acyl-group to the sn-2 position of the glycerol backbone. PA is then transferred to the inner mitochondrial membrane to continue cardiolipin synthesis. Fourth, magnesium-dependent phosphatidate cytidylyltransferase catalyzes the conversion of PA into CDP-diacylglycerol. Fifth, CDP-diacylglycerol--glycerol-3-phosphate 3-phosphatidyltransferase synthesizes phosphatidylglycerophosphate (PGP). Sixth, phosphatidylglycerophosphatase and protein-tyrosine phosphatase dephosphorylates PGP to form phosphatidylglycerol (PG). Last, cardiolipin synthase catalyzes the synthesis of cardiolipin by transferring a phosphatidyl group from a second CDP-diacylglycerol to PG. It requires a divalent metal cation cofactor.

Reactions among these elements
1. Dihydroxyacetone phosphate + NADH => Glycerol 3-phosphate + NAD; catalysed by Glycerol-3-phosphate dehydrogenase [NAD(+)], cytoplasmic (GPD1)
2. CDP-DG(18:1(9Z)/20:5(5Z,8Z,11Z,14Z,17Z)) + Glycerol 3-phosphate => PGP(18:1(9Z)/20:5(5Z,8Z,11Z,14Z,17Z)) + Cytidine monophosphate; catalysed by CDP-diacylglycerol--glycerol-3-phosphate 3-phosphatidyltransferase, mitochondrial
3. Oleoyl-CoA + Glycerol 3-phosphate => Coenzyme A + LysoPA(18:1(9Z)/0:0); catalysed by Glycerol-3-phosphate acyltransferase (GPAM), glycerol-3-phosphate acyltransferase
4. LysoPA(18:1(9Z)/0:0) + Eicosapentaenoyl-CoA => Coenzyme A + PA(18:1(9Z)/20:5(5Z,8Z,11Z,14Z,17Z)); catalysed by 1-Acyl-sn-glycerol-3-phosphate acyltransferase epsilon

Proteins
Glycerol-3-phosphate dehydrogenase [NAD(+)], cytoplasmic (GPD1, P21695); 1-Acyl-sn-glycerol-3-phosphate acyltransferase epsilon (AGPAT5, Q9NUQ2); Phosphatidate cytidylyltransferase 2 (CDS2, O95674); CDP-diacylglycerol--glycerol-3-phosphate 3-phosphatidyltransferase, mitochondrial (PGS1, Q32NB8); Phosphatidylglycerophosphatase and protein-tyrosine phosphatase 1 (PTPMT1, Q8WUK0); Cardiolipin synthase (CRLS1, Q9UJA2); Glycerol-3-phosphate acyltransferase

Genes in the diagram
GPAM

Metabolites
CDP-DG(18:1(9Z)/20:5(5Z,8Z,11Z,14Z,17Z)); Coenzyme A; Cytidine monophosphate; Cytidine triphosphate; Dihydroxyacetone phosphate; Eicosapentaenoyl-CoA; Glycerol 3-phosphate; Hydrogen Ion; LysoPA(18:1(9Z)/0:0); NAD; NADH; Oleoyl-CoA; PA(18:1(9Z)/20:5(5Z,8Z,11Z,14Z,17Z)); PG(16:0/16:0); PGP(18:1(9Z)/20:5(5Z,8Z,11Z,14Z,17Z)); Phosphate; Pyrophosphate; Water

References
PMID 16678169, PMID 21173190, PMID 22409430, PMID 18238778, PMID 16460752, PMID 24549054, PMID 7772607, PMID 14702039, PMID 17974005